Saccharomyces cerevisiae S288c (tkn-tub/bioelectrodynamics): Tryptophan metabolism
Organism: Saccharomyces cerevisiae S288C
20 reactions.
The model file names no subsystems; reactions are grouped by the subsystem or pathway that their identifiers have in BiGG, VMH, KEGG or MetaCyc, so a group may be only a fragment of its pathway.

reaction | equation | compartment | EC | gene rule | PMID
AUXOSACACT1m: acetyl CoA C acetyltransferase mitochondrial | 2 Acetyl CoA → Acetoacetyl CoA + CoA | AUXOS | - | - | -
PROTSACACT1m: acetyl CoA C acetyltransferase mitochondrial | 2 Acetyl CoA → Acetoacetyl CoA + CoA | PROTS | - | - | -
AUXOSALDD20xm: aldehyde dehydrogenase indole 3 acetaldehyde NAD mitochondrial | H2O + Indole 3 acetaldehyde + NAD+ → 2 H + Indole 3 acetate + Nicotinamide adenine dinucleotide reduced | AUXOS | - | - | -
PROTSALDD20xm: aldehyde dehydrogenase indole 3 acetaldehyde NAD mitochondrial | H2O + Indole 3 acetaldehyde + NAD+ → 2 H + Indole 3 acetate + Nicotinamide adenine dinucleotide reduced | PROTS | - | - | -
AUXOSTRPO2: L Tryptophanoxygen 2 3 oxidoreductase decyclizing | O2 + L Tryptophan → L Formylkynurenine | AUXOS | - | - | -
AUXOSFKYNH: N Formyl L kynurenine amidohydrolase | L Formylkynurenine + H2O → L Kynurenine + Formate + H | AUXOS | - | - | -
AUXOSKYN: kynureninase | L Kynurenine + H2O → L Alanine + Anthranilate + H | AUXOS | - | - | -
AUXOSKYN3OX: kynurenine 3 monooxygenase | L Kynurenine + H + Nicotinamide adenine dinucleotide phosphate reduced + O2 → H2O + 3 Hydroxy L kynurenine + NADP+ | AUXOS | - | - | -
AUXOSHKYNH: 3 Hydroxy L kynurenine hydrolase | H2O + 3 Hydroxy L kynurenine → 3 Hydroxyanthranilate + L Alanine | AUXOS | - | - | -
AUXOS3HAO: 3 hydroxyanthranilate 3 4 dioxygenase | 3 Hydroxyanthranilate + O2 → 2 Amino 3 carboxymuconate semialdehyde + H | AUXOS | - | - | -
AUXOSQUILSYN: Quinolinate Synthase Eukaryotic | 2 Amino 3 carboxymuconate semialdehyde → H + H2O + Quinolinate | AUXOS | - | - | -
PROTSTRPO2: L Tryptophanoxygen 2 3 oxidoreductase decyclizing | O2 + L Tryptophan → L Formylkynurenine | PROTS | - | - | -
PROTSFKYNH: N Formyl L kynurenine amidohydrolase | L Formylkynurenine + H2O → L Kynurenine + Formate + H | PROTS | - | - | -
PROTSKYN: kynureninase | L Kynurenine + H2O → L Alanine + Anthranilate + H | PROTS | - | - | -
PROTSKYN3OX: kynurenine 3 monooxygenase | L Kynurenine + H + Nicotinamide adenine dinucleotide phosphate reduced + O2 → H2O + 3 Hydroxy L kynurenine + NADP+ | PROTS | - | - | -
PROTSHKYNH: 3 Hydroxy L kynurenine hydrolase | H2O + 3 Hydroxy L kynurenine → 3 Hydroxyanthranilate + L Alanine | PROTS | - | - | -
PROTS3HAO: 3 hydroxyanthranilate 3 4 dioxygenase | 3 Hydroxyanthranilate + O2 → 2 Amino 3 carboxymuconate semialdehyde + H | PROTS | - | - | -
PROTSQUILSYN: Quinolinate Synthase Eukaryotic | 2 Amino 3 carboxymuconate semialdehyde → H + H2O + Quinolinate | PROTS | - | - | -
AUXOSTRPTA: tryptophan transaminase | 2 Oxoglutarate + L Tryptophan ⇌ L Glutamate + Indolepyruvate | AUXOS | - | - | -
PROTSTRPTA: tryptophan transaminase | 2 Oxoglutarate + L Tryptophan ⇌ L Glutamate + Indolepyruvate | PROTS | - | - | -